Histidine metabolism in Corynebacterium striatum
Subsystem of 43770.575 (emmamglass/PATHGENN), a genome-scale metabolic model of Corynebacterium striatum. It holds 16 reactions and 21 genes.
The model file names no subsystems; reactions are grouped by the subsystem or pathway that their identifiers have in BiGG, VMH, KEGG or MetaCyc, so a group may be only a fragment of its pathway.
Identifiers like cstr:CBE89_08430 are KEGG genes, often of other species, which seem to stand in for this genome's matching genes.

1. 4,5-Dihydro-4-oxo-5-imidazolepropanoate hydro-lyase (rxn02085_c), EC 4.2.1.49
   4-Imidazolone-5-propanoate <-> Urocanate + H2O  (cytosol)
   Genes: cstr:CBE89_08430

2. Phosphoribosyladenosine Triphosphate:Pyrophosphate Phosphoribosyltransferase (rxn19213_c), EC 2.4.2.17
   ATP + PRPP -> Phosphoribosyl-ATP + PPi + H+  (cytosol)
   Genes: cstr:CBE89_07240

3. Phosphoribosyl-Atp Pyrophosphatase (rxn19898_c), EC 3.6.1.31
   H2O + Phosphoribosyl-ATP -> Phosphoribosyl-AMP + PPi + 2 H+  (cytosol)
   Genes: cstr:CBE89_07245 or vff:VITFI_CDS0187

4. 1-(5-phospho-D-ribosyl)-AMP 1,6-hydrolase (rxn30697_c), EC 3.5.4.19
   H2O + Phosphoribosyl-AMP <-> phosphoribosylformiminoaicar-phosphate  (cytosol)
   Genes: vff:VITFI_CDS0187 or cstr:CBE89_05335

5. 1-(5-Phosphoribosyl)-5-[(5-Phosphoribosylamino)Methylideneamino]Imidazole-4-Carboxamide Ketol-Isomerase (rxn20608_c), EC 5.3.1.16
   phosphoribosylformiminoaicar-phosphate <-> phosphoribulosylformimino-AICAR-phosphate  (cytosol)
   Genes: anx:ACH33_02285

6. GLUTAMIDOTRANS-RXN (rxn19830_c), EC 2.4.2.-, 4.1.3.-, 4.3.2.10
   phosphoribulosylformimino-AICAR-phosphate + L-Glutamine -> D-erythro-imidazol-glycerol-phosphate + L-Glutamate + H+ + AICAR  (cytosol)
   Genes: cstr:CBE89_05315 or cstr:CBE89_05330

7. 5-Amino-2-oxopentanoate:2-oxoglutarate aminotransferase (rxn38148_c), EC 2.6.1.9
   imidazole acetol-phosphate + L-Glutamate <-> 2-Oxoglutarate + L-histidinol-phosphate  (cytosol)
   Genes: csp:WM42_0720 or cstr:CBE89_05300 or cstr:CBE89_00260 or cku:UL82_00420

8. HISTIDPHOS-RXN (rxn30698_c), EC 3.1.3.15
   L-histidinol-phosphate + H2O -> L-Histidinol + Phosphate  (cytosol)
   Genes: ckp:ckrop_1443 or cstr:CBE89_09795

9. Histidinol dehydrogenase (rxn19896_c), EC 1.1.1.23
   NAD + L-Histidinol <-> NADH + H+ + L-Histidinal  (cytosol)
   Genes: cstr:CBE89_05295

10. Histidinal dehydrogenase (rxn19892_c), EC 1.1.1.23
   L-Histidinal + H2O + NAD <-> NADH + 2 H+ + L-Histidine  (cytosol)
   Genes: cstr:CBE89_05295

11. L-Histidine Ammonia-Lyase (Urocanate-Forming) (rxn00867_c), EC 4.3.1.3
   L-Histidine -> Urocanate + NH3  (cytosol)
   Genes: cstr:CBE89_08440

12. N-Formimino-L-glutamate formiminohydrolase (rxn01639_c), EC 3.5.3.8
   Formamide + L-Glutamate -> N-Formimino-L-glutamate + H2O  (cytosol)
   Genes: csp:WM42_0346

13. N-Formimino-L-glutamate iminohydrolase (rxn01640_c), EC 3.5.3.13
   N-Formimino-L-glutamate + H2O <-> N-Formyl-L-glutamate + NH3  (cytosol)
   Genes: mno:Mnod_1040

14. D-erythro-1-(Imidazol-4-yl)glycerol 3-phosphate hydro-lyase (rxn30708_c), EC 4.2.1.19
   D-erythro-imidazol-glycerol-phosphate -> H2O + imidazole acetol-phosphate  (cytosol)
   Genes: cstr:CBE89_05305

15. 4-imidazolone-5-propanoate amidohydrolase (rxn01642_c), EC 3.5.2.7
   H2O + 4-Imidazolone-5-propanoate -> N-Formimino-L-glutamate  (cytosol)
   Genes: cstr:CBE89_08425

16. Imidazole acetaldehyde:NAD+ oxidoreductase (rxn32516_c), EC 1.2.1.3
   Imidazole acetaldehyde + H2O + NAD <-> 4-Imidazoleacetate + NADH + 2 H+  (cytosol)
   Genes: bme:BMEII0141

Genes: cstr:CBE89_08430, cstr:CBE89_05315, cstr:CBE89_05330, cstr:CBE89_08440, ckp:ckrop_1443, cstr:CBE89_09795, cstr:CBE89_07240, cstr:CBE89_07245, vff:VITFI_CDS0187, csp:WM42_0720, cstr:CBE89_05300, cstr:CBE89_00260, cku:UL82_00420, cstr:CBE89_05305, cstr:CBE89_05335, mno:Mnod_1040, cstr:CBE89_08425, anx:ACH33_02285, bme:BMEII0141, cstr:CBE89_05295, csp:WM42_0346